Degradation of aromatic compounds - Taylorella asinigenitalis 14/45
KEGG pathway tat01220
Organism: Taylorella asinigenitalis 14/45 (Prokaryotes > Bacteria > Betaproteobacteria > Taylorella)
The steps and any description are KEGG's general ones. This genome's genes are matched to them by orthology.
Class: Pathway map

Reactions
- 2-Hydroxy-2,4-pentadienoate => 4-Hydroxy-2-oxopentanoate. 2-Hydroxy-2,4-pentadienoate + H2O <=> 4-Hydroxy-2-oxopentanoate (R02601, EC 4.2.1.80). Catalysed by 2-keto-4-pentenoate hydratase: KUM_0455.
- Phenol => 4-Hydroxybenzoate. 4-Hydroxybenzoate <=> Phenol + CO2 (R01238, EC 4.1.1.61). Catalysed by flavin prenyltransferase: KUM_1410.
